Folate Metabolism in Homo sapiens
Subsystem of HT29_Zielinski_2017_core (PhysiCelldFBA/dfba_sbml_models), a genome-scale metabolic model of Homo sapiens. It holds 5 reactions and 6 genes.
The model file names no subsystems; reactions are grouped by the subsystem or pathway that their identifiers have in BiGG, VMH, KEGG or MetaCyc, so a group may be only a fragment of its pathway.

reaction | equation | compartment | EC | gene rule | PMID
methylenetetrahydrofolate dehydrogenase (NADP) | 5,10-Methylenetetrahydrofolate + Nicotinamide adenine dinucleotide phosphate ⇌ 5,10-Methenyltetrahydrofolate + Nicotinamide adenine dinucleotide phosphate - reduced | cytosol | 1.5.1.5 | MTHFD1 | -
methenyltetrahydrofolate cyclohydrolase | H2O + 5,10-Methenyltetrahydrofolate ⇌ 10-Formyltetrahydrofolate + H+ | cytosol | 1.5.1.15, 3.5.4.9 | MTHFD1 or MTHFD2L or MTHFD2P1 | -
formyltetrahydrofolate dehydrogenase | 10-Formyltetrahydrofolate + H2O + Nicotinamide adenine dinucleotide phosphate → CO2 + H+ + Nicotinamide adenine dinucleotide phosphate - reduced + 5,6,7,8-Tetrahydrofolate | cytosol | 1.5.1.6 | ALDH1L1 | -
methylenetetrahydrofolate dehydrogenase (NAD), mitochondrial | 5,10-Methylenetetrahydrofolate + Nicotinamide adenine dinucleotide → 5,10-Methenyltetrahydrofolate + Nicotinamide adenine dinucleotide - reduced | mitochondrion | 1.5.1.15 | MTHFD2 | -
methenyltetrahydrifikate cyclohydrolase, mitochondrial | H2O + 5,10-Methenyltetrahydrofolate ⇌ 10-Formyltetrahydrofolate + H+ | mitochondrion | 1.5.1.15, 3.5.4.9 | MTHFD1L or MTHFD2 | -

Genes: ALDH1L1, MTHFD1, MTHFD2L, MTHFD2P1, MTHFD1L, MTHFD2